Citric Acid Cycle in an organism or community that the file does not name
Subsystem of SRR9220657.asm1 (Gibbons-Lab/2021_microbiome_course_data), a genome-scale metabolic model of an organism or community that the file does not name. It holds 19 reactions and 41 genes.
The model file names no subsystems; reactions are grouped by the subsystem or pathway that their identifiers have in BiGG, VMH, KEGG or MetaCyc, so a group may be only a fragment of its pathway.

1. Oxoglutarate dehydrogenase (dihydrolipoamide S-succinyltransferase), EC 2.3.1.61
   CoA + S Succinyldihydrolipoamide -> Dihydrolipoamide + Succinyl-CoA  (cytosol)
   Genes: k141_42_26
   MetaNetX MNXR95656

2. Succinyl-CoA synthetase (ADP-forming), EC 6.2.1.5
   ATP + CoA + Succinate <-> ADP + Phosphate + Succinyl-CoA  (cytosol)
   Genes: k141_42_24 or k141_88_64 or (k141_42_24 and k141_42_25)
   Rhea 17661, 17662; KEGG R00405; MetaNetX MNXR104635

3. FRD, EC 1.3.5.1
   FADH2 + Fumarate -> FAD + Succinate  (cytosol)
   Genes: (k141_42_28 and k141_42_29) or (k141_94_144 and k141_94_146 and k141_94_147)
   Rhea 30343, 30344; KEGG R00408; MetaNetX MNXR99636

4. Fumarate reductase, EC 1.3.99.1
   2-Demethylmenaquinol 8 + Fumarate -> 2-Demethylmenaquinone 8 + Succinate  (cytosol)
   Genes: k141_42_29 or (k141_42_28 and k141_42_29) or (k141_42_28 and k141_42_29 and k141_42_30 and k141_42_31) or (k141_94_144 and k141_94_145 and k141_94_146 and k141_94_147)
   MetaNetX MNXR99639

5. Fumarase, EC 4.2.1.2
   Fumarate + H2O <-> L-Malate  (cytosol)
   Genes: k141_100_51 or k141_100_52 or k141_183_1 or k141_5_1 or k141_94_113 or (k141_100_51 and k141_94_113)
   Rhea 12460, 12461; KEGG R01082; MetaNetX MNXR99705

6. Malate dehydrogenase, EC 1.1.1.299, 1.1.1.37
   L-Malate + NAD+ <-> H+ + NADH + Oxaloacetate  (cytosol)
   Genes: k141_100_213 or k141_122_30
   Rhea 21432, 21433; KEGG R00342; MetaNetX MNXR101439

7. Citrate synthase, EC 2.3.3.1, 2.3.3.16, 2.3.3.3
   Acetyl-CoA + H2O + Oxaloacetate -> Citrate + CoA + H+  (cytosol)
   Genes: k141_106_3 or k141_42_33 or k141_56_154
   Rhea 16845, 16846; KEGG R00351; MetaNetX MNXR96920

8. Aconitate hydratase, EC 4.2.1.3
   Citrate <-> Isocitrate  (cytosol)
   Genes: k141_117_238 or k141_117_239 or k141_117_281 or k141_140_25
   Rhea 10336, 10337; KEGG R01324; MetaNetX MNXR95384

9. Aconitase (half-reaction B, Isocitrate hydro-lyase), EC 4.2.1.3
   Cis-Aconitate + H2O <-> Isocitrate  (cytosol)
   Genes: k141_117_238 or k141_117_281 or k141_140_25 or k141_30_35
   Rhea 22144, 22145; KEGG R01900; MetaNetX MNXR95387

10. Isocitrate dehydrogenase (NADP), EC 1.1.1.42
   Isocitrate + NADP+ <-> 2-Oxoglutarate + CO2 + NADPH  (cytosol)
   Genes: k141_22_14
   Rhea 19629, 19630; KEGG R00267; MetaNetX MNXR100781

11. 2-Oxogluterate dehydrogenase, EC 1.2.1.52, 1.2.4.2, 1.8.1.4, 2.3.1.61
   2-Oxoglutarate + CoA + NAD+ -> CO2 + NADH + Succinyl-CoA  (cytosol)
   Genes: (k141_116_132 and k141_117_279) or (k141_42_26 and k141_42_27) or (k141_117_279 and k141_42_26 and k141_42_27) or (k141_42_26 and k141_42_27 and k141_56_184)
   Rhea 27786, 27787; KEGG R08549; MetaNetX MNXR95655

12. MNXR84838
   2-Oxoglutarate + CoA + 2 Oxidized ferredoxin -> CO2 + 2 Reduced ferredoxin + H+ + Succinyl-CoA  (cytosol)
   Genes: k141_42_27

13. 2 oxoglutarate decarboxylase, EC 4.1.1.71
   2-Oxoglutarate + H+ -> CO2 + Succinic semialdehyde  (cytosol)
   Genes: k141_151_109 or k141_151_17 or k141_42_27
   Rhea 10524, 10525; KEGG R00272; MetaNetX MNXR102243

14. Aconitase (half-reaction A, Citrate hydro-lyase), EC 4.2.1.3
   Citrate <-> Cis-Aconitate + H2O  (cytosol)
   Genes: k141_117_238 or k141_117_281 or k141_140_25 or k141_30_35
   Rhea 10228, 10229; KEGG R01325; MetaNetX MNXR95386

15. Citrate lyase, EC 4.1.3.6
   Citrate -> Acetate + Oxaloacetate  (cytosol)
   Genes: (k141_42_117 and k141_42_118) or (k141_42_116 and k141_42_117 and k141_42_118) or (k141_42_116 and k141_42_117 and k141_42_118 and k141_42_119)
   Rhea 10760, 10761; KEGG R00362; MetaNetX MNXR96731

16. Malate dehydrogenase (ubiquinone 8 as acceptor)
   L-Malate + Ubiquinone-8 -> Oxaloacetate + Ubiquinol-8  (cytosol)
   Genes: k141_106_41
   Rhea 29083, 29084; MetaNetX MNXR101440

17. Malate dehydrogenase (menaquinone 8 as acceptor)
   L-Malate + Menaquinone 8 -> Menaquinol 8 + Oxaloacetate  (cytosol)
   Genes: k141_106_41
   Rhea 29087, 29088; MetaNetX MNXR101441

18. Fumarate reductase
   Fumarate + Menaquinol 8 -> Menaquinone 8 + Succinate  (cytosol)
   Genes: k141_42_29 or (k141_42_28 and k141_42_29) or (k141_42_28 and k141_42_29 and k141_42_30 and k141_42_31) or (k141_94_144 and k141_94_145 and k141_94_146 and k141_94_147)
   Rhea 29215, 29216; MetaNetX MNXR99637

19. Succinate dehydrogenase, EC 1.3.5.1
   FADH2 + Fumarate -> FAD + Succinate  (cytosol)
   Genes: k141_183_40 or k141_89_48 or (k141_42_28 and k141_42_29) or (k141_94_144 and k141_94_146 and k141_94_147) or (k141_42_28 and k141_42_29 and k141_42_30 and k141_42_31)
   Rhea 30343, 30344; KEGG R00408; MetaNetX MNXR99636

Genes: k141_117_238, k141_117_239, k141_117_281, k141_140_25, k141_30_35, k141_116_132, k141_117_279, k141_42_26, k141_42_27, k141_56_184, k141_42_117, k141_42_118, k141_42_116, k141_42_119, k141_106_3, k141_42_33, k141_56_154, k141_42_28, k141_42_29, k141_94_144, k141_94_146, k141_94_147, k141_42_30, k141_42_31, k141_94_145, k141_100_51, k141_100_52, k141_183_1, k141_5_1, k141_94_113, k141_22_14, k141_100_213, k141_122_30, k141_106_41, k141_151_109, k141_151_17, k141_183_40, k141_89_48, k141_42_24, k141_88_64, k141_42_25